ER (cumbof/muODE): MUC-GLYCAN DEG
Organism: an organism or community that the file does not name
45 reactions and 8 genes.

1. Galactosylglycerol galactohydrolase, EC 3.2.1.22
   H2O + Galactosylglycerol → Glycerol + Galactose  (cytosol)
   Genes: CP001107_1_3002 or CP001107_1_425

2. 3-O-alpha-D-Galactosyl-1D-myo-inositol galactohydrolase, EC 3.2.1.22
   H2O + Galactinol → Galactose + L-Inositol  (cytosol)
   Genes: CP001107_1_3002 or CP001107_1_425

3. Epimelibiose galactohydrolase, EC 3.2.1.22
   H2O + Epimelibiose → Galactose + D-Mannose  (cytosol)
   Genes: CP001107_1_3002 or CP001107_1_425

4. glycosyl hydrolase family 35 protein, EC 3.2.1.23
   H2O + Lactose-6-phosphate → Phosphate + LACT  (cytosol)
   Genes: CP001107_1_1141 or CP001107_1_1202 or CP001107_1_1796 or CP001107_1_1797 or CP001107_1_2170 or CP001107_1_3252

5. Lactose galactohydrolase, EC 3.2.1.108
   H2O + LACT → D-Glucose + Galactose  (cytosol)
   Genes: CP001107_1_1141 or CP001107_1_1202 or CP001107_1_1796 or CP001107_1_1797 or CP001107_1_2170 or CP001107_1_3252

6. Lactose galactohydrolase, EC 3.2.1.108
   H2O + LACT → Galactose + ALPHA-D-GLUCOSE  (cytosol)
   Genes: CP001107_1_1141 or CP001107_1_1202 or CP001107_1_1796 or CP001107_1_1797 or CP001107_1_2170 or CP001107_1_3252

7. Melibiitol galactohydrolase, EC 3.2.1.22
   H2O + Melibiitol → Galactose + Sorbitol  (cytosol)
   Genes: CP001107_1_3002 or CP001107_1_425

8. D-Galactosyl-D-galactosyl-D-glucosyl-N-acylsphingosine, EC 3.2.1.22
   H2O + D-Galactosyl-D-galactosyl-D-glucosyl-N-acylsphingosine → Galactose + LacCer  (cytosol)
   Genes: CP001107_1_3002 or CP001107_1_425

9. beta-D-Galactosyl-1,4-beta-D-glucosylceramide galactohydrolase, EC 3.2.1.23
   H2O + LacCer → beta D-Galactose + Glucocerebroside  (cytosol)
   Genes: CP001107_1_1141 or CP001107_1_1202 or CP001107_1_1796 or CP001107_1_1797 or CP001107_1_2170 or CP001107_1_3252

10. beta-D-Galactosyl-1,4-beta-D-glucosylceramide galactohydrolase, EC 3.2.1.23
   H2O + LacCer → Galactose + Glucocerebroside  (cytosol)
   Genes: CP001107_1_1141 or CP001107_1_1202 or CP001107_1_1796 or CP001107_1_1797 or CP001107_1_2170 or CP001107_1_3252

11. R06099, EC 3.2.1.23
   H2O + LacCer → Glucocerebroside + alpha-D-Galactose  (cytosol)
   Genes: CP001107_1_1141 or CP001107_1_1202 or CP001107_1_1796 or CP001107_1_1797 or CP001107_1_2170 or CP001107_1_3252

12. a-galactosidase (stachyose), EC 3.2.1.22
   H2O + Stachyose → Galactose + Melitose  (cytosol)
   Genes: CP001107_1_3002 or CP001107_1_425

13. Raffinose galactohydrolase, EC 3.2.1.22
   H2O + Melitose → Sucrose + Galactose  (cytosol)
   Genes: CP001107_1_3002 or CP001107_1_425

14. Raffinose galactohydrolase, EC 3.2.1.22
   H2O + Melitose → Sucrose + beta D-Galactose  (cytosol)
   Genes: CP001107_1_3002 or CP001107_1_425

15. Raffinose galactohydrolase, EC 3.2.1.22
   H2O + Melitose → Sucrose + alpha-D-Galactose  (cytosol)
   Genes: CP001107_1_3002 or CP001107_1_425

16. alpha-galactosidase, putative / melibiase, putative / alpha-D-galactoside galactohydrolase, putative, EC 3.2.1.22
   H2O + Digalactosylceramide ⇌ Galactose + Cerebroside  (cytosol)
   Genes: CP001107_1_3002 or CP001107_1_425

17. alpha-galactosidase, putative / melibiase, putative / alpha-D-galactoside galactohydrolase, putative, EC 3.2.1.22
   H2O + DGDG ⇌ Galactose + MGDG  (cytosol)
   Genes: CP001107_1_3002 or CP001107_1_425

18. glycosyl hydrolase family 35 protein, EC 3.2.1.23
   H2O + GM1 ⇌ Galactose + GM2  (cytosol)
   Genes: CP001107_1_1141 or CP001107_1_1202 or CP001107_1_1796 or CP001107_1_1797 or CP001107_1_2170 or CP001107_1_3252

19. 3-Ketolactose galactohydrolase, EC 3.2.1.23
   H2O + 3-Ketolactose → beta-D-Glucose + 3-Keto-beta-D-galactose  (cytosol)
   Genes: CP001107_1_1141 or CP001107_1_1202 or CP001107_1_1796 or CP001107_1_1797 or CP001107_1_2170 or CP001107_1_3252

20. Gal-beta1->3GalNAc-beta1->4Gal-beta1->4Glc-beta1->1'Cer galactohydrolase, EC 3.2.1.23
   H2O + GA1 → Galactose + GA2  (cytosol)
   Genes: CP001107_1_1141 or CP001107_1_1202 or CP001107_1_1796 or CP001107_1_1797 or CP001107_1_2170 or CP001107_1_3252

21. rxn03838, EC 3.2.1.22
   H2O + Manninotriose → Galactose + Melibiose  (cytosol)
   Genes: CP001107_1_3002 or CP001107_1_425

22. melibiose galactohydrolase, EC 3.2.1.22
   H2O + Melibiose → D-Glucose + Galactose  (cytosol)
   Genes: CP001107_1_3002 or CP001107_1_425

23. alpha-D-galactosidase, EC 3.2.1.22
   H2O + Melibiose → beta-D-Glucose + alpha-D-Galactose  (cytosol)
   Genes: CP001107_1_3002 or CP001107_1_425

24. melibiose galactohydrolase, EC 3.2.1.22
   H2O + Melibiose → ALPHA-D-GLUCOSE + alpha-D-Galactose  (cytosol)
   Genes: CP001107_1_3002 or CP001107_1_425

25. Digalactosylceramide galactohydrolase, EC 3.2.1.22
   H2O + Digalactosylceramide → Galactose + Cerebroside  (cytosol)
   Genes: CP001107_1_3002 or CP001107_1_425

26. Digalactosyl-diacylglycerol galactohydrolase, EC 3.2.1.22
   H2O + DGDG → Galactose + MGDG  (cytosol)
   Genes: CP001107_1_3002 or CP001107_1_425

27. D-Galactosyl-N-acetyl-D-galactosaminyl-(N-acetylneuraminyl)-D- galactosyl-D-glucosylceramide galactohydrolase, EC 3.2.1.23
   H2O + GM1 → Galactose + GM2  (cytosol)
   Genes: CP001107_1_1141 or CP001107_1_1202 or CP001107_1_1796 or CP001107_1_1797 or CP001107_1_2170 or CP001107_1_3252

28. Galactosylglycerol galactohydrolase, EC 3.2.1.22
   H2O + Galactosylglycerol → Glycerol + beta D-Galactose  (cytosol)
   Genes: CP001107_1_3002 or CP001107_1_425

29. Galactosylglycerol galactohydrolase, EC 3.2.1.22
   H2O + Galactosylglycerol → Glycerol + alpha-D-Galactose  (cytosol)
   Genes: CP001107_1_3002 or CP001107_1_425

30. 1-alpha-D-Galactosyl-myo-inositol galactohydrolase, EC 3.2.1.22
   H2O + Galactinol → L-Inositol + beta D-Galactose  (cytosol)
   Genes: CP001107_1_3002 or CP001107_1_425

31. 1-alpha-D-Galactosyl-myo-inositol galactohydrolase, EC 3.2.1.22
   H2O + Galactinol → L-Inositol + alpha-D-Galactose  (cytosol)
   Genes: CP001107_1_3002 or CP001107_1_425

32. Epimelibiose galactohydrolase, EC 3.2.1.22
   H2O + Epimelibiose → alpha-D-Galactose + ALPHA-D-MANNOSE  (cytosol)
   Genes: CP001107_1_3002 or CP001107_1_425

33. Melibiitol galactohydrolase, EC 3.2.1.22
   H2O + Melibiitol → Sorbitol + beta D-Galactose  (cytosol)
   Genes: CP001107_1_3002 or CP001107_1_425

34. Melibiitol galactohydrolase, EC 3.2.1.22
   H2O + Melibiitol → Sorbitol + alpha-D-Galactose  (cytosol)
   Genes: CP001107_1_3002 or CP001107_1_425

35. R03634, EC 3.2.1.22
   H2O + Stachyose → Melitose + beta D-Galactose  (cytosol)
   Genes: CP001107_1_3002 or CP001107_1_425

36. R03634, EC 3.2.1.22
   H2O + Stachyose → Melitose + alpha-D-Galactose  (cytosol)
   Genes: CP001107_1_3002 or CP001107_1_425

37. Digalactosylceramide galactohydrolase, EC 3.2.1.22
   H2O + Digalactosylceramide → beta D-Galactose + Cerebroside  (cytosol)
   Genes: CP001107_1_3002 or CP001107_1_425

38. Digalactosylceramide galactohydrolase, EC 3.2.1.22
   H2O + Digalactosylceramide → Cerebroside + alpha-D-Galactose  (cytosol)
   Genes: CP001107_1_3002 or CP001107_1_425

39. Digalactosyl-diacylglycerol galactohydrolase, EC 3.2.1.22
   H2O + 2,3-Di-O-acyl-1-O-(6-O-alpha-D-galactosyl-beta-D-galactosyl)-D- glycerol → beta D-Galactose + MGDG  (cytosol)
   Genes: CP001107_1_3002 or CP001107_1_425

40. Digalactosyl-diacylglycerol galactohydrolase, EC 3.2.1.22
   H2O + 2,3-Di-O-acyl-1-O-(6-O-alpha-D-galactosyl-beta-D-galactosyl)-D- glycerol → MGDG + alpha-D-Galactose  (cytosol)
   Genes: CP001107_1_3002 or CP001107_1_425

41. D-Galactosyl-N-acetyl-D-galactosaminyl-(N-acetylneuraminyl)-D- galactosyl-D-glucosylceramide galactohydrolase, EC 3.2.1.23
   H2O + GM1 → beta D-Galactose + GM2  (cytosol)
   Genes: CP001107_1_1141 or CP001107_1_1202 or CP001107_1_1796 or CP001107_1_1797 or CP001107_1_2170 or CP001107_1_3252

42. D-Galactosyl-N-acetyl-D-galactosaminyl-(N-acetylneuraminyl)-D- galactosyl-D-glucosylceramide galactohydrolase, EC 3.2.1.23
   H2O + GM1 → GM2 + alpha-D-Galactose  (cytosol)
   Genes: CP001107_1_1141 or CP001107_1_1202 or CP001107_1_1796 or CP001107_1_1797 or CP001107_1_2170 or CP001107_1_3252

43. Gal-beta1->3GalNAc-beta1->4Gal-beta1->4Glc-beta1->1'Cer galactohydrolase, EC 3.2.1.23
   H2O + GA1 → beta D-Galactose + GA2  (cytosol)
   Genes: CP001107_1_1141 or CP001107_1_1202 or CP001107_1_1796 or CP001107_1_1797 or CP001107_1_2170 or CP001107_1_3252

44. Gal-beta1->3GalNAc-beta1->4Gal-beta1->4Glc-beta1->1'Cer galactohydrolase, EC 3.2.1.23
   H2O + GA1 → GA2 + alpha-D-Galactose  (cytosol)
   Genes: CP001107_1_1141 or CP001107_1_1202 or CP001107_1_1796 or CP001107_1_1797 or CP001107_1_2170 or CP001107_1_3252

45. R05549, EC 3.2.1.22
   H2O + Manninotriose → Melibiose + alpha-D-Galactose  (cytosol)
   Genes: CP001107_1_3002 or CP001107_1_425

Genes: CP001107_1_1141, CP001107_1_1202, CP001107_1_1796, CP001107_1_1797, CP001107_1_2170, CP001107_1_3252, CP001107_1_3002, CP001107_1_425